4-aminobutanoate degradation V in an organism or community that the file does not name
Subsystem of YL27 (AGStecher/OMM12-Resource), a genome-scale metabolic model of an organism or community that the file does not name. It holds 7 reactions and 4 genes.

reaction | equation | compartment | EC | gene rule | PMID
rxn00182_c0: L-Glutamate:NAD+ oxidoreductase (deaminating) | H2O + NAD + L-Glutamate <-> H+ + NADH + 2-Oxoglutarate + NH3 | cytosol | 1.4.1.2 | QQR09027_1 or QQR10148_1 | -
rxn90001_c0: Butyryl-CoA dehydrogenase (Etf complex) | 2 NADH + 2 Oxidizedferredoxin + Crotonyl-CoA -> 2 NAD + Butyryl-CoA + 2 Reducedferredoxin | cytosol | 1.3.1.109 | QQR09563_1 | -
rxn00875_c0: Butanoyl-CoA:acetate CoA-transferase | Acetate + Butyryl-CoA <-> Acetyl-CoA + Butyrate | cytosol | 2.8.3.1, 2.8.3.8 | QQR08387_1 | -
rxn00990_c0: Acetoacetyl-CoA:acetate CoA-transferase | Acetate + Acetoacetyl-CoA <-> Acetyl-CoA + Acetoacetate | cytosol | 2.8.3.1, 2.8.3.8 | QQR08387_1 | -
rxn07623_c0: 3-hydroxy-5-oxohexanoyl-CoA:acetate CoA-transferase | H+ + Acetyl-CoA + 3-Hydroxy-5-oxohexanoate <-> Acetate + 3-Hydroxy-5-oxohexanoyl-CoA | cytosol | 2.8.3.1, 2.8.3.8 | QQR08387_1 | -
rxn05833_c0: Acyl-CoA:acetate CoA-transferase | Acetate + Acyl-CoA -> H+ + Acetyl-CoA + Alkanate | cytosol | 2.8.3.1, 2.8.3.8 | QQR08387_1 | -
rxn08733_c0: Acetyl-CoA:hexanoate-CoA transferase | Acetyl-CoA + Hexanoate <-> Acetate + Hexanoyl-CoA | cytosol | 2.8.3.1, 2.8.3.8 | QQR08387_1 | -

Genes: QQR09027_1, QQR10148_1, QQR08387_1, QQR09563_1